One subsystem of SRR9206366.asm1 (Gibbons-Lab/2021_microbiome_course_data), a genome-scale metabolic model of an organism or community that the file does not name: 3 reactions and 1 gene.
The model file names no subsystems; reactions are grouped by the subsystem or pathway that their identifiers have in BiGG, VMH, KEGG or MetaCyc, so a group may be only a fragment of its pathway.

reaction | equation | compartment | EC | gene rule | PMID
L-aspartate oxidase | L-Aspartate + NAD+ → 2 H+ + Iminoaspartate + NADH | cytosol | 1.4.1.21 | k141_32_375 | -
L-aspartate oxidase | L-Aspartate + NADP+ → 2 H+ + Iminoaspartate + NADPH | cytosol | 1.4.1.21 | k141_32_375 | -
NAPRTase (rev) | H+ + Nicotinate + 5-Phospho-alpha-D-ribose 1-diphosphate ⇌ Nicotinate D-ribonucleotide + Diphosphate | cytosol | 2.4.2.11 | - | -

Subsystem: Nicotinate and nicotinamide metabolism